One subsystem of Mycoplasma_pneumoniae_M129_SEED_model (yw595/SEED), a genome-scale metabolic model of Mycoplasmoides pneumoniae M129: 3 reactions and 3 genes.
The model file names no subsystems; reactions are grouped by the subsystem or pathway that their identifiers have in BiGG, VMH, KEGG or MetaCyc, so a group may be only a fragment of its pathway.

reaction | equation | compartment | EC | gene rule | PMID
ATP:D-fructose-1-phosphate 6-phosphotransferase | ATP + D-fructose-1-phosphate <=> ADP + D-fructose-1,6-bisphosphate | cytosol | 2.7.1.56 | peg.79 | -
D-Fructose 1-phosphate D-glyceraldehyde-3-phosphate-lyase | D-fructose-1-phosphate <=> Glycerone-phosphate + D-Glyceraldehyde | cytosol | 4.1.2.13 | peg.25 | -
D-Mannose 6-phosphate 1,6-phosphomutase | D-mannose-6-phosphate <=> D-Mannose1-phosphate | cytosol | 5.4.2.8 | peg.66 | -

Genes: peg.79, peg.25, peg.66

Subsystem: Fructose and mannose metabolism